A KEGG organism pathway
Organism: Cutibacterium acnes TypeIA2 P.acn33 (Prokaryotes > Bacteria > Actinomycetota > Cutibacterium)
Projected from a reference pathway through KEGG orthologs, so not all of it need apply to this organism.

## Reactions
  Phosphatidate => CDP-diacylglycerol. CTP + Phosphatidate <=> Diphosphate + CDP-diacylglycerol (R01799, EC 2.7.7.41). Catalysed by phosphatidate cytidylyltransferase: TIA2EST2_07525.
  sn-Glycero-3-phosphocholine => sn-Glycerol 3-phosphate + Choline. sn-Glycero-3-phosphocholine + H2O <=> Choline + sn-Glycerol 3-phosphate (R01030, EC 3.1.4.46). Catalysed by glycerophosphoryl diester phosphodiesterase: TIA2EST2_06000, TIA2EST2_08955.
  sn-Glycerol 3-phosphate <=> Glycerone phosphate. sn-Glycerol 3-phosphate + NAD+ <=> Glycerone phosphate + NADH + H+ (R00842, EC 1.1.1.94). Catalysed by glycerol-3-phosphate dehydrogenase (NAD(P)+): TIA2EST2_11270.
  1-Acyl-sn-glycerol 3-phosphate => Phosphatidate. Phosphatidate + CoA <=> 1-Acyl-sn-glycerol 3-phosphate + Acyl-CoA (R02241, EC 2.3.1.51). Catalysed by 1-acyl-sn-glycerol-3-phosphate acyltransferase: TIA2EST2_06695, TIA2EST2_10880, TIA2EST2_03590.
  Glycerone phosphate => sn-Glycerol 1-phosphate. sn-Glycerol 1-phosphate + NAD+ <=> Glycerone phosphate + NADH + H+ (R05679, EC 1.1.1.261). Catalysed by glycerol-1-phosphate dehydrogenase [NAD(P)+]: TIA2EST2_07370, TIA2EST2_11295.
  Glycerone phosphate => sn-Glycerol 1-phosphate. sn-Glycerol 1-phosphate + NADP+ <=> Glycerone phosphate + NADPH + H+ (R05680, EC 1.1.1.261). Catalysed by glycerol-1-phosphate dehydrogenase [NAD(P)+]: TIA2EST2_07370, TIA2EST2_11295.
  sn-Glycerol 3-phosphate <=> Glycerone phosphate. sn-Glycerol 3-phosphate + NADP+ <=> Glycerone phosphate + NADPH + H+ (R00844, EC 1.1.1.94). Catalysed by glycerol-3-phosphate dehydrogenase (NAD(P)+): TIA2EST2_11270.
  sn-Glycerol 3-phosphate <=> Glycerone phosphate. sn-Glycerol 3-phosphate + FAD <=> Glycerone phosphate + FADH2 (R00848, EC 1.1.5.3). Catalysed by glycerol-3-phosphate dehydrogenase: TIA2EST2_10940; glycerol-3-phosphate dehydrogenase subunit B: TIA2EST2_10935; glycerol-3-phosphate dehydrogenase subunit C: glpC (TIA2EST2_10930).
  sn-Glycero-3-phosphoethanolamine => Ethanolamine + sn-Glycerol 3-phosphate. sn-Glycero-3-phosphoethanolamine + H2O <=> Ethanolamine + sn-Glycerol 3-phosphate (R01470, EC 3.1.4.46). Catalysed by glycerophosphoryl diester phosphodiesterase: TIA2EST2_06000, TIA2EST2_08955.
  CDP-diacylglycerol => Phosphatidylglycerophosphate. CDP-diacylglycerol + sn-Glycerol 3-phosphate <=> CMP + Phosphatidylglycerophosphate (R01801, EC 2.7.8.5). Catalysed by CDP-diacylglycerol---glycerol-3-phosphate 3-phosphatidyltransferase: TIA2EST2_04915.
  CDP-diacylglycerol + Phosphatidylglycerol => Cardiolipin. Phosphatidylglycerol + CDP-diacylglycerol <=> Cardiolipin + CMP (R02030, EC 2.7.8.41). Catalysed by cardiolipin synthase (CMP-forming): TIA2EST2_05270.
  Phosphatidylglycerol => Cardiolipin. 2 Phosphatidylglycerol <=> Cardiolipin + Glycerol (R07390, EC 2.7.8.-). Catalysed by cardiolipin synthase A/B: TIA2EST2_08570.

## Other genes on the map
  TIA2EST2_07010: putative Lysophospholipase L2 [K01048; EC 3.1.1.5]

This pathway is Glycerophospholipid metabolism - Cutibacterium acnes TypeIA2 P.acn33.
KEGG pathway paz00564
Class: Metabolism > Lipid metabolism
